N-Acetylneuraminate, N-Acetylmannosamine, and N-Acetylglucosamine Degradation (SMP0469107)

Organism: Akkermansia muciniphila ATCC BAA-835
Category: Metabolite Pathway / Metabolic
Propagated by homology from SMP0002044

Description:
The degradation of N-acetylneuraminate begins with its incorporation into the cytosol through a hydrogen symporter. Once inside the cytosol it is degraded by a N-acetylneuraminate lyase resulting in a release of a pyruvic acid and N-acetymannosamine. The latter compound is phosphorylated by an ATP driven N-Acetylmannosamine kinase resulting in the release of an ADP, a hydrogen ion and a N-Acetyl-D-mannosamine 6-phosphate. This phosphorylated compound is then metabolized by a putative N-acetylmannosamine-6-phosphate 2-epimerase resulting in the release of a N-Acetyl-D-glucosamine 6-phosphate. This compound is then deacetylated through a N-acetylglucosamine-6-phosphate deacetylase resulting in the release of an Acetic acid and a glucosamine 6-phosphate This compound can then be deaminated through a glucosamine-6-phosphate deaminase resulting in the release of an ammonium and a beta-D-fructofuranose 6-phosphate which can then be incorporated into the glycolysis pathway.